Valine, leucine, and isoleucine metabolism in an organism or community that the file does not name
Subsystem of C_difficile (behzadk/ParaGEM), a genome-scale metabolic model of an organism or community that the file does not name. It holds 14 reactions and 10 genes.
The model file names no subsystems; reactions are grouped by the subsystem or pathway that their identifiers have in BiGG, VMH, KEGG or MetaCyc, so a group may be only a fragment of its pathway.

1. Acetolactate synthase, EC 2.2.1.6
   H+ + 2 Pyruvate → (S)-2-Acetolactate + CO2  (cytosol)
   Genes: CAJ68430_1

2. Ketol-acid reductoisomerase (2,3-dihydroxy-3-methylbutanoate), EC 1.1.1.86
   (R)-2,3-Dihydroxy-3-methylbutanoate + NADP+ ⇌ (S)-2-Acetolactate + H+ + NADPH  (cytosol)
   Genes: CAJ68429_1

3. Dihydroxy-acid dehydratase (2,3-dihydroxy-3-methylbutanoate), EC 4.2.1.9
   (R)-2,3-Dihydroxy-3-methylbutanoate → 3-Methyl-2-oxobutanoate + H2O  (cytosol)
   Genes: CAJ68899_1

4. 2-isopropylmalate synthase, EC 2.3.3.13
   3-Methyl-2-oxobutanoate + Acetyl-CoA + H2O → 3-Carboxy-3-hydroxy-4-methylpentanoate + CoA + H+  (cytosol)
   Genes: CAJ67830_1

5. 2-isopropylmalate hydratase, EC 4.2.1.33
   2-Isopropylmaleate + H2O ⇌ 3-Carboxy-3-hydroxy-4-methylpentanoate  (cytosol)
   Genes: CAJ67831_1 and CAJ67832_1

6. 3-isopropylmalate dehydrogenase, EC 1.1.1.85
   3-Carboxy-2-hydroxy-4-methylpentanoate + NAD+ → 3-Carboxy-4-methyl-2-oxopentanoate + H+ + NADH  (cytosol)
   Genes: CAJ67833_1

7. 2-Oxo-4-methyl-3-carboxypentanoate decarboxylation, EC 1.1.1.85
   3-Carboxy-4-methyl-2-oxopentanoate + H+ → 4-Methyl-2-oxopentanoate + CO2  (cytosol)
   Genes: none (spontaneous)

8. Leucine transaminase (irreversible), EC 2.6.1.67
   4-Methyl-2-oxopentanoate + L-Glutamate → 2-Oxoglutarate + L-Leucine  (cytosol)
   Genes: CAJ69267_1

9. Isoleucine transaminase, EC 2.6.1.42
   2-Oxoglutarate + L-Isoleucine ⇌ (S)-3-Methyl-2-oxopentanoate + L-Glutamate  (cytosol)

10. 3-isopropylmalate dehydratase, EC 4.2.1.33
   3-Carboxy-2-hydroxy-4-methylpentanoate ⇌ 2-Isopropylmaleate + H2O  (cytosol)
   Genes: CAJ67831_1 and CAJ67832_1

11. L-threonine deaminase, EC 4.3.1.19
   L-Threonine → 2-Oxobutanoate + Ammonium  (cytosol)
   Genes: CAJ69400_1 or CAJ70120_1

12. 2-aceto-2-hydroxybutanoate synthase, EC 2.2.1.6
   2-Oxobutanoate + H+ + Pyruvate → (S)-2-Aceto-2-hydroxybutanoate + CO2  (cytosol)

13. Ketol-acid reductoisomerase (2-Acetolactate), EC 1.1.1.86
   (S)-2-Aceto-2-hydroxybutanoate + H+ + NADPH ⇌ (R)-2,3-Dihydroxy-3-methylpentanoate + NADP+  (cytosol)
   Genes: CAJ68429_1

14. Dihydroxy-acid dehydratase (2,3-dihydroxy-3-methylpentanoate), EC 4.2.1.9
   (R)-2,3-Dihydroxy-3-methylpentanoate → (S)-3-Methyl-2-oxopentanoate + H2O  (cytosol)
   Genes: CAJ68899_1